Cardiolipin Biosynthesis CL(18:1(9Z)/18:0/18:4(6Z,9Z,12Z,15Z)/20:2(11Z,14Z)) (SMP0291924)

Organism: Mus musculus
Category: Metabolite Pathway / Metabolic

Description
Cardiolipin (CL) is an important component of the inner mitochondrial membrane where it constitutes about 20% of the total lipid composition. It is essential for the optimal function of numerous enzymes that are involved in mitochondrial energy metabolism (Wikipedia). Cardiolipin biosynthesis occurs mainly in the mitochondria, but there also exists an alternative synthesis route for CDP-diacylglycerol that takes place in the endoplasmic reticulum. This second route may supplement this pathway. All membrane-localized enzymes are coloured dark green in the image. First, dihydroxyacetone phosphate (or glycerone phosphate) from glycolysis is used by the cytosolic enzyme glycerol-3-phosphate dehydrogenase [NAD(+)] to synthesize sn-glycerol 3-phosphate. Second, the mitochondrial outer membrane enzyme glycerol-3-phosphate acyltransferase esterifies an acyl-group to the sn-1 position of sn-glycerol 3-phosphate to form 1-acyl-sn-glycerol 3-phosphate (lysophosphatidic acid or LPA). Third, the enzyme 1-acyl-sn-glycerol-3-phosphate acyltransferase converts LPA into phosphatidic acid (PA or 1,2-diacyl-sn-glycerol 3-phosphate) by esterifying an acyl-group to the sn-2 position of the glycerol backbone. PA is then transferred to the inner mitochondrial membrane to continue cardiolipin synthesis. Fourth, magnesium-dependent phosphatidate cytidylyltransferase catalyzes the conversion of PA into CDP-diacylglycerol. Fifth, CDP-diacylglycerol--glycerol-3-phosphate 3-phosphatidyltransferase synthesizes phosphatidylglycerophosphate (PGP). Sixth, phosphatidylglycerophosphatase and protein-tyrosine phosphatase dephosphorylates PGP to form phosphatidylglycerol (PG). Last, cardiolipin synthase catalyzes the synthesis of cardiolipin by transferring a phosphatidyl group from a second CDP-diacylglycerol to PG. It requires a divalent metal cation cofactor.

Reactions among these elements
1. Dihydroxyacetone phosphate + NADH => Glycerol 3-phosphate + NAD; enzyme: Glycerol-3-phosphate dehydrogenase [NAD(+)], cytoplasmic (Gpd1)
2. Oleoyl-CoA + Glycerol 3-phosphate => Coenzyme A + LysoPA(18:1(9Z)/0:0); enzyme: Glycerol-3-phosphate acyltransferase (Gpam), glycerol-3-phosphate acyltransferase
3. LysoPA(18:1(9Z)/0:0) + Stearoyl-CoA => PA(18:1(9Z)/18:0) + Coenzyme A; enzyme: 1-Acyl-sn-glycerol-3-phosphate acyltransferase epsilon (Agpat5)
4. Cytidine triphosphate + PA(18:1(9Z)/18:0) => Pyrophosphate + CDP-DG(18:1(9Z)/18:0); enzyme: Phosphatidate cytidylyltransferase 2 (Cds2)
5. CDP-DG(18:1(9Z)/18:0) + Glycerol 3-phosphate => PGP(18:1(9Z)/18:0) + Cytidine monophosphate; enzyme: CDP-diacylglycerol--glycerol-3-phosphate 3-phosphatidyltransferase, mitochondrial (Pgs1)

Proteins
Glycerol-3-phosphate dehydrogenase [NAD(+)], cytoplasmic (Gpd1, P13707); Glycerol-3-phosphate dehydrogenase [NAD(+)], cytoplasmic (Gpd1, Q5DTS5); 1-Acyl-sn-glycerol-3-phosphate acyltransferase epsilon (Agpat5, Q9D1E8); 1-acyl-sn-glycerol-3-phosphate acyltransferase epsilon (Agpat5, Q8CGN6); Phosphatidate cytidylyltransferase 2 (Cds2, Q99L43); Phosphatidate cytidylyltransferase 2 (Cds2, Q6NSU1); CDP-diacylglycerol--glycerol-3-phosphate 3-phosphatidyltransferase, mitochondrial (Pgs1, Q8BHF7); CDP-diacylglycerol--glycerol-3-phosphate 3-phosphatidyltransferase, mitochondrial (Pgs1, Q8R4R7); Phosphatidylglycerophosphatase and protein-tyrosine phosphatase 1 (Ptpmt1, Q66GT5); Phosphatidylglycerophosphatase and protein-tyrosine phosphatase 1 (Ptpmt1, Q9D622); Glycerol-3-phosphate acyltransferase; Cardiolipin synthase

Genes in the diagram
Gpam, Crls1

Metabolites
CDP-DG(18:1(9Z)/18:0); Coenzyme A; Cytidine monophosphate; Cytidine triphosphate; Dihydroxyacetone phosphate; Glycerol 3-phosphate; Hydrogen Ion; LysoPA(18:1(9Z)/0:0); NAD; NADH; Oleoyl-CoA; PA(18:1(9Z)/18:0); PG(16:0/16:0); PGP(18:1(9Z)/18:0); Phosphate; Pyrophosphate; Stearoyl-CoA; Water

References
PMID 3027100, PMID 3755721, PMID 3015943, PMID 1721057, PMID 16682971, PMID 16141072